AGORA2 Campylobacter jejuni subsp jejuni 04199: Miscellaneous
Organism: Campylobacter jejuni subsp jejuni 04199
11 reactions and 14 genes.

1. ADP:alpha-D-aldose-1-phosphate adenylyltransferase (AAPAT)
   ADP + beta-L-Aldose 1-phosphate <=> ADP-aldose + phosphate  (cytosol)
   Genes: WP_002851486.1

2. Amide hydrolase (AMDH)
   Amide + H2O <=> R total + Ammonium  (cytosol)
   Genes: CJMHH5_RS01350 or CJMHH5_RS01165

3. cyclic 2,3-diphosphoglycerate synthase (CSDPGS)
   2,3-bisphosphonato-D-glycerate(5-) + ATP + H+ <=> ADP + Cyclic 2,3-bisphospho-D-glycerate + phosphate  (cytosol)
   Genes: CJMHH5_RS03555

4. D-Glyceraldehyde 3-phosphate phosphatase (GLYALDPP)
   L-arginine + Glyceraldehyde 3-phosphate <=> H+ + L-N2-(2-Carboxyethyl)arginine + phosphate  (cytosol)
   Genes: WP_002857102.1 or CJMHH5_RS02745

5. Carboxylic Acid Dissociation (H2CO3D), EC 4.2.1.1
   CO2 + H2O <=> H+ + Bicarbonate  (cytosol)
   Genes: WP_002851887.1 or CJMHH5_RS04625

6. Aminoacyl-tRNA Aminoacylhydrolase (HMR_9522), EC 3.1.1.29
   N-Substituted-Aminoacyl-tRNA + H2O => N-Substituted-Amino-Acid + tRNA  (cytosol)
   Genes: CJMHH5_RS06850

7. alcohol:NAD+ oxidoreductase (OHNADOR)
   2-Hydroxymethylnaphthalene + NAD+ <=> 2-Naphthaldehyde + H+ + NADH  (cytosol)
   Genes: WP_002864264.1 or CJMHH5_RS05690

8. alcohol:NAD+ oxidoreductase (OHOR)
   1-Hydroxymethylnaphthalene + NAD+ <=> 1-Naphthaldehyde + H+ + NADH  (cytosol)
   Genes: WP_002864264.1 or CJMHH5_RS05690

9. primary_alcohol:NAD+ oxidoreductase (POHNADOR)
   Primary alcohol + NAD+ <=> Aldehyde + H+ + NADH  (cytosol)
   Genes: WP_002864264.1 or CJMHH5_RS05690

10. Peroxidase (Multiple Substrates) (PRDX), EC 1.11.1.21, 1.11.1.6, 1.11.1.7
   Hydrogen peroxide + methanol => formaldehyde + 2 H2O  (cytosol)
   Genes: (CJMHH5_RS07670 or WP_002856117.1) or WP_002854219.1

11. Secondary_alcohol:NAD+ oxidoreductase (SOHOR)
   Secondary alcohol + NAD+ <=> H+ + Ketone + NADH  (cytosol)
   Genes: WP_002864264.1 or CJMHH5_RS05690

Genes: WP_002851486.1, CJMHH5_RS01350, CJMHH5_RS01165, CJMHH5_RS03555, WP_002857102.1, CJMHH5_RS02745, WP_002851887.1, CJMHH5_RS04625, CJMHH5_RS06850, WP_002864264.1, CJMHH5_RS05690, CJMHH5_RS07670, WP_002856117.1, WP_002854219.1